A KEGG organism pathway
Organism: Nonlabens ponticola (Prokaryotes > Bacteria > Bacteroidota > Nonlabens)
Genes are placed on KEGG's reference pathway by orthology. The organism may not use every step.
Only part of this genome's gene assignments is listed here. (part 2 of 3)

Reaction sequence 22
(5) 2-Succinylbenzoate <=> 2-Succinylbenzoyl-CoA. ATP + 2-Succinylbenzoate + CoA <=> AMP + Diphosphate + 2-Succinylbenzoyl-CoA (R04030, EC 6.2.1.26). Catalysed by o-succinylbenzoate---CoA ligase: EJ995_07055.
(6) 2-Succinylbenzoyl-CoA <=> 1,4-Dihydroxy-2-naphthoyl-CoA. 2-Succinylbenzoyl-CoA <=> 1,4-Dihydroxy-2-naphthoyl-CoA + H2O (R07263, EC 4.1.3.36). Catalysed by naphthoate synthase: EJ995_10495.
(7) 1,4-Dihydroxy-2-naphthoyl-CoA <=> 1,4-Dihydroxy-2-naphthoate. 1,4-Dihydroxy-2-naphthoyl-CoA + H2O <=> 1,4-Dihydroxy-2-naphthoate + CoA (R07262, EC 3.1.2.28). Catalysed by 1,4-dihydroxy-2-naphthoyl-CoA hydrolase: EJ995_10545.
(8) 1,4-Dihydroxy-2-naphthoate + all-trans-Polyprenyl diphosphate <=> Demethylmenaquinol. all-trans-Polyprenyl diphosphate + 1,4-Dihydroxy-2-naphthoate <=> Demethylmenaquinol + Diphosphate + CO2 (R10757, EC 2.5.1.74). Catalysed by 1,4-dihydroxy-2-naphthoate polyprenyltransferase: menA (EJ995_10600).
(9) Demethylmenaquinol <=> Menaquinol. Demethylmenaquinol + S-Adenosyl-L-methionine <=> Menaquinol + S-Adenosyl-L-homocysteine (R09736, EC 2.1.1.163). Catalysed by demethylmenaquinone methyltransferase / 2-methoxy-6-polyprenyl-1,4-benzoquinol methylase: ubiE (EJ995_00545).

Reaction sequence 23 (genes listed for only part of it)
(1) alpha-D-Glucose <=> alpha-D-Glucose 6-phosphate. Reaction R01786 or R02189 or R09085.
(2) alpha-D-Glucose 6-phosphate <=> D-Fructose 6-phosphate (R13199, EC 5.3.1.9). Catalysed by glucose-6-phosphate isomerase: EJ995_03800.
(3) D-Fructose 6-phosphate <=> D-Fructose 1,6-bisphosphate. ATP + D-Fructose 6-phosphate <=> ADP + D-Fructose 1,6-bisphosphate (R00756, EC 2.7.1.11). Catalysed by 6-phosphofructokinase 1: pfkA (EJ995_08165).
(4) D-Fructose 1,6-bisphosphate <=> Glycerone phosphate + D-Glyceraldehyde 3-phosphate. Reaction R01068 (EJ995_00565), as in step 7 of reaction sequence 7.
(5) Glycerone phosphate <=> D-Glyceraldehyde 3-phosphate. Reaction R01015.
(6) D-Glyceraldehyde 3-phosphate <=> 3-Phospho-D-glyceroyl phosphate. Reaction R01061 or R01063.
(7) 3-Phospho-D-glyceroyl phosphate <=> 3-Phospho-D-glycerate. Reaction R01512.
(8) 3-Phospho-D-glycerate <=> 2-Phospho-D-glycerate. Reaction R01518 (EJ995_07930, EJ995_00385), as in step 3 of reaction sequence 7.
(9) 2-Phospho-D-glycerate <=> Phosphoenolpyruvate. Reaction R00658 (EJ995_12330), as in step 2 of reaction sequence 7.
(10) Phosphoenolpyruvate <=> Pyruvate. ATP + Pyruvate <=> ADP + Phosphoenolpyruvate (R00200, EC 2.7.1.40). Catalysed by pyruvate kinase: pyk (EJ995_03635).

Reaction sequence 24 (genes listed for only part of it)
(1) L-Aspartate <=> 4-Phospho-L-aspartate. Reaction R00480.
(2) 4-Phospho-L-aspartate <=> L-Aspartate 4-semialdehyde. Reaction R02291 (EJ995_02675), as in step 2 of reaction sequence 10.
(3) L-Aspartate 4-semialdehyde <=> (2S,4S)-4-Hydroxy-2,3,4,5-tetrahydrodipicolinate. Reaction R10147.
(4) (2S,4S)-4-Hydroxy-2,3,4,5-tetrahydrodipicolinate <=> 2,3,4,5-Tetrahydrodipicolinate. Reaction R04198 (dapB), as in step 4 of reaction sequence 10. Alternatively: Reaction R04199 (dapB), as in step 4 of reaction sequence 10.
(5) 2,3,4,5-Tetrahydrodipicolinate <=> N-Succinyl-2-L-amino-6-oxoheptanedioate. Succinyl-CoA + 2,3,4,5-Tetrahydrodipicolinate + H2O <=> CoA + N-Succinyl-2-L-amino-6-oxoheptanedioate (R04365, EC 2.3.1.117). Catalysed by 2,3,4,5-tetrahydropyridine-2,6-dicarboxylate N-succinyltransferase: EJ995_05765.
(6) N-Succinyl-2-L-amino-6-oxoheptanedioate <=> N-Succinyl-LL-2,6-diaminoheptanedioate. N-Succinyl-LL-2,6-diaminoheptanedioate + 2-Oxoglutarate <=> N-Succinyl-2-L-amino-6-oxoheptanedioate + L-Glutamate (R04475, EC 2.6.1.17). Catalysed by acetylornithine/N-succinyldiaminopimelate aminotransferase: EJ995_08870.
(7) N-Succinyl-LL-2,6-diaminoheptanedioate <=> LL-2,6-Diaminoheptanedioate. Reaction R02734.
(8) LL-2,6-Diaminoheptanedioate <=> meso-2,6-Diaminoheptanedioate. Reaction R02735.
(9) meso-2,6-Diaminoheptanedioate <=> L-Lysine. Reaction R00451 (lysA), as in step 7 of reaction sequence 10.

Reaction sequence 25 (genes listed for only part of it)
(1) D-Fructose 6-phosphate <=> D-Glucosamine 6-phosphate. L-Glutamine + D-Fructose 6-phosphate <=> L-Glutamate + D-Glucosamine 6-phosphate (R00768, EC 2.6.1.16). Catalysed by glutamine---fructose-6-phosphate transaminase (isomerizing): glmS (EJ995_02995).
(2) D-Glucosamine 6-phosphate <=> alpha-D-Glucosamine 1-phosphate. Reaction R02060.
(3) alpha-D-Glucosamine 1-phosphate <=> N-Acetyl-alpha-D-glucosamine 1-phosphate. Reaction R05332.
(4) N-Acetyl-alpha-D-glucosamine 1-phosphate <=> UDP-N-acetyl-alpha-D-glucosamine. Reaction R00416.
(5) UDP-N-acetyl-alpha-D-glucosamine <=> UDP-N-acetyl-3-(1-carboxyvinyl)-D-glucosamine. Phosphoenolpyruvate + UDP-N-acetyl-alpha-D-glucosamine <=> UDP-N-acetyl-3-(1-carboxyvinyl)-D-glucosamine + Orthophosphate (R00660, EC 2.5.1.7). Catalysed by UDP-N-acetylglucosamine 1-carboxyvinyltransferase: murA (EJ995_08235).
(6) UDP-N-acetyl-3-(1-carboxyvinyl)-D-glucosamine <=> UDP-N-acetylmuramate. UDP-N-acetylmuramate + NAD+ <=> UDP-N-acetyl-3-(1-carboxyvinyl)-D-glucosamine + NADH + H+ (R03191, EC 1.3.1.98). Catalysed by UDP-N-acetylmuramate dehydrogenase: EJ995_12660. Alternatively: UDP-N-acetylmuramate + NADP+ <=> UDP-N-acetyl-3-(1-carboxyvinyl)-D-glucosamine + NADPH + H+ (R03192, EC 1.3.1.98). Catalysed by UDP-N-acetylmuramate dehydrogenase: EJ995_12660.

Reaction sequence 26 (genes listed for only part of it)
(1) L-Tyrosine <=> 3-(4-Hydroxyphenyl)pyruvate. Reaction R00734 or R00729.
(2) 3-(4-Hydroxyphenyl)pyruvate <=> Homogentisate. 3-(4-Hydroxyphenyl)pyruvate + Oxygen <=> Homogentisate + CO2 (R02521, EC 1.13.11.27). Catalysed by 4-hydroxyphenylpyruvate dioxygenase: hppD (EJ995_03820).
(3) Homogentisate <=> 4-Maleylacetoacetate. Homogentisate + Oxygen <=> 4-Maleylacetoacetate (R02519, EC 1.13.11.5). Catalysed by homogentisate 1,2-dioxygenase: EJ995_03830.
(4) 4-Maleylacetoacetate <=> 4-Fumarylacetoacetate. Reaction R03181.
(5) 4-Fumarylacetoacetate <=> Acetoacetate + Fumarate. Acetoacetate + Fumarate <=> 4-Fumarylacetoacetate + H2O (R01364, EC 3.7.1.2). Catalysed by fumarylacetoacetase: fahA (EJ995_11010).

Reaction sequence 27 (genes listed for only part of it)
(1) Acetyl-CoA <=> Malonyl-CoA. ATP + Acetyl-CoA + HCO3- <=> ADP + Orthophosphate + Malonyl-CoA (R00742, EC 6.4.1.2). Catalysed by acetyl-CoA carboxylase, biotin carboxylase subunit: accC (EJ995_02645); acetyl-CoA carboxylase carboxyl transferase subunit alpha: EJ995_11810; acetyl-CoA carboxylase carboxyl transferase subunit beta: accD (EJ995_00570); acetyl-CoA carboxylase biotin carboxyl carrier protein: accB (EJ995_02640).
(2) Malonyl-CoA <=> Malonyl-[acyl-carrier protein]. Malonyl-CoA + Acyl-carrier protein <=> CoA + Malonyl-[acyl-carrier protein] (R01626, EC 2.3.1.39). Catalysed by [acyl-carrier-protein] S-malonyltransferase: fabD (EJ995_01275).
(3) From the substrate of step 1: Acetyl-CoA <=> Acetyl-[acyl-carrier protein]. Reaction R01624.
(4) Acetyl-[acyl-carrier protein] + Malonyl-[acyl-carrier protein] <=> Acetoacetyl-[acp]. Reaction R04355 (fabF), as in step 1 of reaction sequence 1.

Reaction sequence 28 (genes listed for only part of it)
(1) 3-Phospho-D-glycerate <=> 3-Phosphonooxypyruvate. 3-Phospho-D-glycerate + NAD+ <=> 3-Phosphonooxypyruvate + NADH + H+ (R01513, EC 1.1.1.95). Catalysed by D-3-phosphoglycerate dehydrogenase / 2-oxoglutarate reductase: EJ995_04305, EJ995_09600.
(2) 3-Phosphonooxypyruvate <=> O-Phospho-L-serine. O-Phospho-L-serine + 2-Oxoglutarate <=> 3-Phosphonooxypyruvate + L-Glutamate (R04173, EC 2.6.1.52). Catalysed by phosphoserine aminotransferase: serC (EJ995_09590).
(3) O-Phospho-L-serine <=> L-Serine. Reaction R00582.

Reaction sequence 29 (genes listed for only part of it)
(1) Propanoyl-CoA <=> (S)-Methylmalonyl-CoA. Reaction R01859.
(2) (S)-Methylmalonyl-CoA <=> (R)-Methylmalonyl-CoA. (R)-Methylmalonyl-CoA <=> (S)-Methylmalonyl-CoA (R02765, EC 5.1.99.1). Catalysed by methylmalonyl-CoA/ethylmalonyl-CoA epimerase: mce (EJ995_02550).
(3) (R)-Methylmalonyl-CoA <=> Succinyl-CoA (R00833, EC 5.4.99.2). Catalysed by methylmalonyl-CoA mutase: EJ995_09535, EJ995_09550.

Further reactions
  (S)-3-Hydroxyhexadecanoyl-CoA <=> 3-Oxopalmitoyl-CoA. (S)-3-Hydroxyhexadecanoyl-CoA + NAD+ <=> 3-Oxopalmitoyl-CoA + NADH + H+ (R04737, EC 1.1.1.35). Catalysed by 3-hydroxyacyl-CoA dehydrogenase: EJ995_10210.
  (S)-3-Hydroxytetradecanoyl-CoA <=> 3-Oxotetradecanoyl-CoA. (S)-3-Hydroxytetradecanoyl-CoA + NAD+ <=> 3-Oxotetradecanoyl-CoA + NADH (R04739, EC 1.1.1.35). Catalysed by 3-hydroxyacyl-CoA dehydrogenase: EJ995_10210.
  (S)-3-Hydroxydodecanoyl-CoA <=> 3-Oxododecanoyl-CoA. (S)-3-Hydroxydodecanoyl-CoA + NAD+ <=> 3-Oxododecanoyl-CoA + NADH + H+ (R04741, EC 1.1.1.35). Catalysed by 3-hydroxyacyl-CoA dehydrogenase: EJ995_10210.
  (S)-Hydroxydecanoyl-CoA <=> 3-Oxodecanoyl-CoA. (S)-Hydroxydecanoyl-CoA + NAD+ <=> 3-Oxodecanoyl-CoA + NADH + H+ (R04743, EC 1.1.1.35). Catalysed by 3-hydroxyacyl-CoA dehydrogenase: EJ995_10210.
  (S)-3-Hydroxyoctanoyl-CoA <=> 3-Oxooctanoyl-CoA. (S)-3-Hydroxyoctanoyl-CoA + NAD+ <=> 3-Oxooctanoyl-CoA + NADH + H+ (R04745, EC 1.1.1.35). Catalysed by 3-hydroxyacyl-CoA dehydrogenase: EJ995_10210.
  (S)-Hydroxyhexanoyl-CoA <=> 3-Oxohexanoyl-CoA. (S)-Hydroxyhexanoyl-CoA + NAD+ <=> 3-Oxohexanoyl-CoA + NADH + H+ (R04748, EC 1.1.1.35). Catalysed by 3-hydroxyacyl-CoA dehydrogenase: EJ995_10210.
  3-Oxohexanoyl-CoA <=> Butanoyl-CoA + Acetyl-CoA. Acetyl-CoA + Butanoyl-CoA <=> CoA + 3-Oxohexanoyl-CoA (R01177, EC 2.3.1.9). Catalysed by acetyl-CoA C-acetyltransferase: EJ995_10440.
  (S)-3-Hydroxybutanoyl-CoA <=> Acetoacetyl-CoA. (S)-3-Hydroxybutanoyl-CoA + NAD+ <=> Acetoacetyl-CoA + NADH + H+ (R01975, EC 1.1.1.35). Catalysed by 3-hydroxyacyl-CoA dehydrogenase: EJ995_10210.
  Acetoacetyl-CoA <=> Acetyl-CoA. 2 Acetyl-CoA <=> CoA + Acetoacetyl-CoA (R00238, EC 2.3.1.9). Catalysed by acetyl-CoA C-acetyltransferase: EJ995_10440.
  (2S)-Ethylmalonyl-CoA <=> (2R)-Ethylmalonyl-CoA (R09979, EC 5.1.99.1). Catalysed by methylmalonyl-CoA/ethylmalonyl-CoA epimerase: mce.
  D-Erythrose 4-phosphate + Glycerone phosphate <=> Sedoheptulose 1,7-bisphosphate. Sedoheptulose 1,7-bisphosphate <=> Glycerone phosphate + D-Erythrose 4-phosphate (R01829, EC 4.1.2.13). Catalysed by fructose-bisphosphate aldolase, class II: EJ995_00565.
  D-Erythrose 4-phosphate + D-Fructose 6-phosphate <=> Sedoheptulose 7-phosphate + D-Glyceraldehyde 3-phosphate. Sedoheptulose 7-phosphate + D-Glyceraldehyde 3-phosphate <=> D-Erythrose 4-phosphate + D-Fructose 6-phosphate (R08575, EC 2.2.1.2). Catalysed by transaldolase: fsa (EJ995_06865).
  D-Ribose 5-phosphate <=> D-Ribulose 5-phosphate (R01056, EC 5.3.1.6). Catalysed by ribose 5-phosphate isomerase B: rpiB (EJ995_02485).
  GTP <=> Formamidopyrimidine nucleoside triphosphate. GTP + H2O <=> Formamidopyrimidine nucleoside triphosphate (R00428, EC 3.5.4.16). Catalysed by GTP cyclohydrolase IA: folE (EJ995_05500), folE (EJ995_09645).
  Formamidopyrimidine nucleoside triphosphate <=> 2,5-Diaminopyrimidine nucleoside triphosphate. Formamidopyrimidine nucleoside triphosphate + H2O <=> 2,5-Diaminopyrimidine nucleoside triphosphate + Formate (R05046, EC 3.5.4.16). Catalysed by GTP cyclohydrolase IA: folE.
  2,5-Diaminopyrimidine nucleoside triphosphate <=> 2,5-Diamino-6-(5'-triphosphoryl-3',4'-trihydroxy-2'-oxopentyl)-amino-4-oxopyrimidine (R05048, EC 3.5.4.16). Catalysed by GTP cyclohydrolase IA: folE.
  2,5-Diamino-6-(5'-triphosphoryl-3',4'-trihydroxy-2'-oxopentyl)-amino-4-oxopyrimidine <=> 7,8-Dihydroneopterin 3'-triphosphate. 7,8-Dihydroneopterin 3'-triphosphate + H2O <=> 2,5-Diamino-6-(5'-triphosphoryl-3',4'-trihydroxy-2'-oxopentyl)-amino-4-oxopyrimidine (R04639, EC 3.5.4.16). Catalysed by GTP cyclohydrolase IA: folE.
  7,8-Dihydroneopterin <=> 6-(Hydroxymethyl)-7,8-dihydropterin. 7,8-Dihydroneopterin <=> Glycolaldehyde + 6-(Hydroxymethyl)-7,8-dihydropterin (R03504, EC 4.1.2.25). Catalysed by 7,8-dihydroneopterin aldolase/epimerase/oxygenase: folB (EJ995_02455).
  6-(Hydroxymethyl)-7,8-dihydropterin <=> Dihydropteroate. 6-(Hydroxymethyl)-7,8-dihydropterin + 4-Aminobenzoate <=> Dihydropteroate + H2O (R03066, EC 2.5.1.15). Catalysed by dihydropteroate synthase: folP (EJ995_05595).
  6-Hydroxymethyl-7,8-dihydropterin diphosphate <=> Dihydropteroate. 6-Hydroxymethyl-7,8-dihydropterin diphosphate + 4-Aminobenzoate <=> Diphosphate + Dihydropteroate (R03067, EC 2.5.1.15). Catalysed by dihydropteroate synthase: folP.
  Dihydropteroate <=> Dihydrofolate. ATP + Dihydropteroate + L-Glutamate <=> ADP + Orthophosphate + Dihydrofolate (R02237, EC 6.3.2.12, 6.3.2.17). Catalysed by dihydrofolate synthase / folylpolyglutamate synthase: EJ995_00310.
  15-cis-Phytoene <=> all-trans-Phytofluene. 15-cis-Phytoene + Acceptor <=> all-trans-Phytofluene + Reduced acceptor (R09692, EC 1.3.99.28, 1.3.99.29, 1.3.99.31). Catalysed by phytoene desaturase: crtI (EJ995_11875).
  all-trans-Phytofluene <=> all-trans-zeta-Carotene. all-trans-Phytofluene + Acceptor <=> all-trans-zeta-Carotene + Reduced acceptor (R04787, EC 1.3.99.28, 1.3.99.29, 1.3.99.31). Catalysed by phytoene desaturase: crtI.
  all-trans-zeta-Carotene <=> all-trans-Neurosporene. all-trans-zeta-Carotene + Reduced acceptor + Oxygen <=> all-trans-Neurosporene + 2 H2O + Acceptor (R04798, EC 1.3.99.26, 1.3.99.28, 1.3.99.31). Catalysed by phytoene desaturase: crtI.
  all-trans-Neurosporene <=> Lycopene. all-trans-Neurosporene + Reduced acceptor + Oxygen <=> Lycopene + Acceptor + 2 H2O (R04800, EC 1.3.99.26, 1.3.99.31). Catalysed by phytoene desaturase: crtI.
  (R)-Mevalonate <=> (R)-5-Phosphomevalonate. ATP + (R)-Mevalonate <=> ADP + (R)-5-Phosphomevalonate (R02245, EC 2.7.1.36). Catalysed by mevalonate kinase: EJ995_04860.
  3-Methyl-2-oxobutanoic acid <=> L-Valine. L-Valine + 2-Oxoglutarate <=> 3-Methyl-2-oxobutanoic acid + L-Glutamate (R01214, EC 2.6.1.42). Catalysed by branched-chain amino acid aminotransferase: EJ995_09870.
  (S)-3-Methyl-2-oxopentanoic acid <=> L-Isoleucine. L-Isoleucine + 2-Oxoglutarate <=> (S)-3-Methyl-2-oxopentanoic acid + L-Glutamate (R02199, EC 2.6.1.42). Catalysed by branched-chain amino acid aminotransferase: EJ995_09870.
  5-Oxopentanoate <=> Glutarate. 5-Oxopentanoate + NAD+ + H2O <=> Glutarate + NADH + H+ (R02401, EC 1.2.1.20). Catalysed by succinate-semialdehyde dehydrogenase / glutarate-semialdehyde dehydrogenase: EJ995_08010.
  Glutaryl-CoA <=> Crotonoyl-CoA. Glutaryl-CoA + Electron-transferring flavoprotein <=> Crotonoyl-CoA + Reduced electron-transferring flavoprotein + CO2 (R02488, EC 1.3.8.6). Catalysed by glutaryl-CoA dehydrogenase: EJ995_01000, EJ995_03890.
  Glycine <=> L-Serine. 5,10-Methylenetetrahydrofolate + Glycine + H2O <=> Tetrahydrofolate + L-Serine (R00945, EC 2.1.2.1). Catalysed by glycine hydroxymethyltransferase: EJ995_11015.
  Hydroxypyruvate <=> D-Glycerate. D-Glycerate + NAD+ <=> Hydroxypyruvate + NADH + H+ (R01388, EC 1.1.1.81). Catalysed by glyoxylate/hydroxypyruvate reductase: EJ995_06650.
  Lipid A disaccharide <=> 2,3,2'3'-Tetrakis(3-hydroxytetradecanoyl)-D-glucosaminyl-1,6-beta-D-glucosamine 1,4'-bisphosphate. ATP + Lipid A disaccharide <=> ADP + 2,3,2'3'-Tetrakis(3-hydroxytetradecanoyl)-D-glucosaminyl-1,6-beta-D-glucosamine 1,4'-bisphosphate (R04657, EC 2.7.1.130). Catalysed by tetraacyldisaccharide 4'-kinase: lpxK (EJ995_12690).
  alpha-D-Glucose 6-phosphate <=> beta-D-Glucose 6-phosphate (R02739, EC 5.3.1.9). Catalysed by glucose-6-phosphate isomerase: EJ995_03800.
  Hydroxypyruvate <=> D-Glycerate. D-Glycerate + NADP+ <=> Hydroxypyruvate + NADPH + H+ (R01392, EC 1.1.1.79, 1.1.1.81). Catalysed by glyoxylate/hydroxypyruvate reductase: EJ995_06650.
  Malonyl-[acp] methyl ester <=> 3-Ketoglutaryl-[acp] methyl ester. Malonyl-[acp] methyl ester + Malonyl-[acyl-carrier protein] <=> 3-Ketoglutaryl-[acp] methyl ester + CO2 + Acyl-carrier protein (R10115, EC 2.3.1.179). Catalysed by 3-oxoacyl-[acyl-carrier-protein] synthase II: fabF.
  3-Ketoglutaryl-[acp] methyl ester <=> 3-Hydroxyglutaryl-[acp] methyl ester. 3-Ketoglutaryl-[acp] methyl ester + NADPH + H+ <=> 3-Hydroxyglutaryl-[acp] methyl ester + NADP+ (R10116, EC 1.1.1.100). Catalysed by 3-oxoacyl-[acyl-carrier protein] reductase: EJ995_08345.
  Glutaryl-[acp] methyl ester <=> 3-Ketopimeloyl-[acp] methyl ester. Glutaryl-[acp] methyl ester + Malonyl-[acyl-carrier protein] <=> 3-Ketopimeloyl-[acp] methyl ester + CO2 + Acyl-carrier protein (R10119, EC 2.3.1.179). Catalysed by 3-oxoacyl-[acyl-carrier-protein] synthase II: fabF.
  3-Ketopimeloyl-[acp] methyl ester <=> 3-Hydroxypimeloyl-[acp] methyl ester. 3-Ketopimeloyl-[acp] methyl ester + NADPH + H+ <=> 3-Hydroxypimeloyl-[acp] methyl ester + NADP+ (R10120, EC 1.1.1.100). Catalysed by 3-oxoacyl-[acyl-carrier protein] reductase: EJ995_08345.
  GTP <=> 2,5-Diamino-6-(5-phospho-D-ribosylamino)pyrimidin-4(3H)-one. GTP + 4 H2O <=> Formate + 2,5-Diamino-6-(5-phospho-D-ribosylamino)pyrimidin-4(3H)-one + 2 Orthophosphate (R00425, EC 3.5.4.25). Catalysed by 3,4-dihydroxy 2-butanone 4-phosphate synthase / GTP cyclohydrolase II: ribB (EJ995_10640).
  2,5-Diamino-6-(5-phospho-D-ribosylamino)pyrimidin-4(3H)-one <=> 5-Amino-6-(5'-phosphoribosylamino)uracil. 2,5-Diamino-6-(5-phospho-D-ribosylamino)pyrimidin-4(3H)-one + H2O <=> 5-Amino-6-(5'-phosphoribosylamino)uracil + Ammonia (R03459, EC 3.5.4.26). Catalysed by diaminohydroxyphosphoribosylaminopyrimidine deaminase / 5-amino-6-(5-phosphoribosylamino)uracil reductase: ribD (EJ995_07090).
  5-Amino-6-(5'-phosphoribosylamino)uracil <=> 5-Amino-6-(5'-phospho-D-ribitylamino)uracil. 5-Amino-6-(5'-phospho-D-ribitylamino)uracil + NADP+ <=> 5-Amino-6-(5'-phosphoribosylamino)uracil + NADPH + H+ (R03458, EC 1.1.1.193). Catalysed by diaminohydroxyphosphoribosylaminopyrimidine deaminase / 5-amino-6-(5-phosphoribosylamino)uracil reductase: ribD.
  D-Ribulose 5-phosphate <=> L-3,4-Dihydroxybutan-2-one 4-phosphate. D-Ribulose 5-phosphate <=> L-3,4-Dihydroxybutan-2-one 4-phosphate + Formate (R07281, EC 4.1.99.12). Catalysed by 3,4-dihydroxy 2-butanone 4-phosphate synthase / GTP cyclohydrolase II: ribB.
  Riboflavin <=> FMN. ATP + Riboflavin <=> ADP + FMN (R00549, EC 2.7.1.26). Catalysed by riboflavin kinase / FMN adenylyltransferase: EJ995_04360.
  FMN <=> FAD. ATP + FMN <=> Diphosphate + FAD (R00161, EC 2.7.7.2). Catalysed by riboflavin kinase / FMN adenylyltransferase: EJ995_04360.
  Thiamin monophosphate <=> Thiamin diphosphate. ATP + Thiamin monophosphate <=> ADP + Thiamin diphosphate (R00617, EC 2.7.4.16). Catalysed by thiamine-monophosphate kinase: thiL (EJ995_01885).
  2-Methoxy-6-all-trans-polyprenyl-1,4-benzoquinol <=> 5-Methoxy-2-methyl-3-(all-trans-polyprenyl)benzene-1,4-diol. S-Adenosyl-L-methionine + 2-Methoxy-6-all-trans-polyprenyl-1,4-benzoquinol <=> S-Adenosyl-L-homocysteine + 5-Methoxy-2-methyl-3-(all-trans-polyprenyl)benzene-1,4-diol (R09737, EC 2.1.1.201). Catalysed by demethylmenaquinone methyltransferase / 2-methoxy-6-polyprenyl-1,4-benzoquinol methylase: ubiE.
  UDP-glucose <=> UDP-glucuronate. UDP-glucose + H2O + 2 NAD+ <=> UDP-glucuronate + 2 NADH + 2 H+ (R00286, EC 1.1.1.22). Catalysed by UDPglucose 6-dehydrogenase: EJ995_10840.
  D-Glucuronate <=> L-Gulonate. L-Gulonate + NADP+ <=> D-Glucuronate + NADPH + H+ (R01481, EC 1.1.1.2). Catalysed by alcohol dehydrogenase (NADP+): EJ995_05885.
  2-Hydroxy-6-ketononatrienedioate <=> 2-Hydroxy-2,4-pentadienoate. 2-Hydroxy-6-ketononatrienedioate + H2O <=> 2-Hydroxy-2,4-pentadienoate + Fumarate (R06789, EC 3.7.1.14). Catalysed by 2-hydroxy-6-oxonona-2,4-dienedioate hydrolase: EJ995_12925.
  Phenylacetyl-CoA <=> 2-(1,2-Epoxy-1,2-dihydrophenyl)acetyl-CoA. Phenylacetyl-CoA + Oxygen + NADPH + H+ <=> 2-(1,2-Epoxy-1,2-dihydrophenyl)acetyl-CoA + H2O + NADP+ (R09838, EC 1.14.13.149). Catalysed by ring-1,2-phenylacetyl-CoA epoxidase subunit PaaB: EJ995_05975; ring-1,2-phenylacetyl-CoA epoxidase subunit PaaC: paaI (EJ995_05985); ring-1,2-phenylacetyl-CoA epoxidase subunit PaaD: paaJ (EJ995_05990); ring-1,2-phenylacetyl-CoA epoxidase subunit PaaE: EJ995_02790.
  2-Oxepin-2(3H)-ylideneacetyl-CoA <=> 3-Oxo-5,6-dehydrosuberyl-CoA semialdehyde. 2-Oxepin-2(3H)-ylideneacetyl-CoA + H2O <=> 3-Oxo-5,6-dehydrosuberyl-CoA semialdehyde (R09836, EC 3.3.2.12). Catalysed by oxepin-CoA hydrolase / 3-oxo-5,6-dehydrosuberyl-CoA semialdehyde dehydrogenase: paaZ (EJ995_06040).
  3-Oxo-5,6-dehydrosuberyl-CoA semialdehyde <=> 3-Oxo-5,6-dehydrosuberyl-CoA. 3-Oxo-5,6-dehydrosuberyl-CoA semialdehyde + NADP+ + H2O <=> 3-Oxo-5,6-dehydrosuberyl-CoA + NADPH + H+ (R09820, EC 1.2.1.91). Catalysed by oxepin-CoA hydrolase / 3-oxo-5,6-dehydrosuberyl-CoA semialdehyde dehydrogenase: paaZ.
  (3S)-3-Hydroxyadipyl-CoA <=> 3-Oxoadipyl-CoA. (3S)-3-Hydroxyadipyl-CoA + NAD+ <=> 3-Oxoadipyl-CoA + NADH + H+ (R06941, EC 1.1.1.157). Catalysed by 3-hydroxybutyryl-CoA dehydrogenase: EJ995_07770.
  Coproporphyrinogen III <=> Coproporphyrin III. Coproporphyrinogen III + 3 Oxygen <=> Coproporphyrin III + 3 Hydrogen peroxide (R04178, EC 1.3.3.15). Catalysed by protoporphyrinogen/coproporphyrinogen III oxidase: hemG.
  (Z)-But-2-ene-1,2,3-tricarboxylate <=> (2S,3R)-3-Hydroxybutane-1,2,3-tricarboxylate. (2S,3R)-3-Hydroxybutane-1,2,3-tricarboxylate <=> (Z)-But-2-ene-1,2,3-tricarboxylate + H2O (R04425, EC 4.2.1.99). Catalysed by aconitate hydratase A / 2-methylisocitrate dehydratase: EJ995_11920.
  L-Leucine <=> 4-Methyl-2-oxopentanoate. L-Leucine + 2-Oxoglutarate <=> 4-Methyl-2-oxopentanoate + L-Glutamate (R01090, EC 2.6.1.42). Catalysed by branched-chain amino acid aminotransferase: EJ995_09870.
  4-Methyl-2-oxopentanoate + Thiamin diphosphate <=> 3-Methyl-1-hydroxybutyl-ThPP + CO2 (R07601, EC 1.2.4.4). Catalysed by 2-oxoisovalerate dehydrogenase E1 component: EJ995_09030.
  3-Methyl-1-hydroxybutyl-ThPP + Enzyme N6-(lipoyl)lysine <=> [Dihydrolipoyllysine-residue (2-methylpropanoyl)transferase] S-(3-methylbutanoyl)dihydrolipoyllysine + Thiamin diphosphate (R07602, EC 1.2.4.4). Catalysed by 2-oxoisovalerate dehydrogenase E1 component: EJ995_09030.
  Coenzyme M 7-mercaptoheptanoylthreonine-phosphate heterodisulfide <=> Coenzyme B + Coenzyme M. Coenzyme M 7-mercaptoheptanoylthreonine-phosphate heterodisulfide + Dihydromethanophenazine <=> Coenzyme B + Coenzyme M + Methanophenazine (R04540, EC 1.8.98.1). Catalysed by heterodisulfide reductase subunit D: EJ995_09825.
  N-Acetyl-L-glutamate 5-semialdehyde <=> N-Acetylornithine. N-Acetylornithine + 2-Oxoglutarate <=> N-Acetyl-L-glutamate 5-semialdehyde + L-Glutamate (R02283, EC 2.6.1.11). Catalysed by acetylornithine/N-succinyldiaminopimelate aminotransferase: EJ995_08870.
  N-Acetyl-L-citrulline <=> L-Citrulline. N-Acetyl-L-citrulline + H2O <=> Acetate + L-Citrulline (R09107, EC 3.5.1.16). Catalysed by acetylornithine deacetylase: EJ995_08890.
  N-(L-Arginino)succinate <=> L-Arginine + Fumarate. N-(L-Arginino)succinate <=> Fumarate + L-Arginine (R01086, EC 4.3.2.1). Catalysed by argininosuccinate lyase: argH (EJ995_08895).
  Indoleglycerol phosphate <=> Indole. Indoleglycerol phosphate <=> Indole + D-Glyceraldehyde 3-phosphate (R02340, EC 4.2.1.20). Catalysed by tryptophan synthase beta chain: trpB.
  3-Methyl-2-oxobutanoic acid <=> 2-Dehydropantoate. 5,10-Methylenetetrahydrofolate + 3-Methyl-2-oxobutanoic acid + H2O <=> Tetrahydrofolate + 2-Dehydropantoate (R01226, EC 2.1.2.11). Catalysed by 3-methyl-2-oxobutanoate hydroxymethyltransferase: panB (EJ995_09900).
  2-Dehydro-3-deoxy-D-arabino-heptonate 7-phosphate <=> 3-Dehydroquinate. 2-Dehydro-3-deoxy-D-arabino-heptonate 7-phosphate <=> 3-Dehydroquinate + Orthophosphate (R03083, EC 4.2.3.4). Catalysed by 3-dehydroquinate synthase: aroB (EJ995_09280).
  3-Dehydroquinate <=> 3-Dehydroshikimate. 3-Dehydroquinate <=> 3-Dehydroshikimate + H2O (R03084, EC 4.2.1.10). Catalysed by 3-dehydroquinate dehydratase II: aroQ (EJ995_05910).
  Acetate <=> Acetyl-CoA. ATP + Acetate + CoA <=> AMP + Diphosphate + Acetyl-CoA (R00235, EC 6.2.1.1). Catalysed by acetyl-CoA synthetase: acs (EJ995_09370).
  5,10-Methylenetetrahydrofolate <=> 5-Methyltetrahydrofolate. 5-Methyltetrahydrofolate + NAD+ <=> 5,10-Methylenetetrahydrofolate + NADH + H+ (R07168, EC 1.5.1.54). Catalysed by methylenetetrahydrofolate reductase (NADH): metF (EJ995_04655).
  2-Oxo-3-hydroxy-4-phosphobutanoate <=> O-Phospho-4-hydroxy-L-threonine. O-Phospho-4-hydroxy-L-threonine + 2-Oxoglutarate <=> 2-Oxo-3-hydroxy-4-phosphobutanoate + L-Glutamate (R05085, EC 2.6.1.52). Catalysed by phosphoserine aminotransferase: serC.
  IMP <=> Inosine. IMP + H2O <=> Inosine + Orthophosphate (R01126, EC 3.1.3.5). Catalysed by 5'/3'-nucleotidase: surE (EJ995_04925).
  AMP <=> Adenosine. AMP + H2O <=> Adenosine + Orthophosphate (R00183, EC 3.1.3.5). Catalysed by 5'/3'-nucleotidase: surE.
  Thiamin monophosphate <=> Thiamine. Thiamin monophosphate + H2O <=> Thiamine + Orthophosphate (R02135, EC 3.1.3.100). Catalysed by ribosome biogenesis GTPase / thiamine phosphate phosphatase: rsgA (EJ995_04715).
  2-trans,6-trans-Farnesal <=> Farnesoic acid. 2-trans,6-trans-Farnesal + NAD+ + H2O <=> Farnesoic acid + NADH + H+ (R08146, EC 1.2.1.3). Catalysed by aldehyde dehydrogenase (NAD+): EJ995_08290.
  N-Carbamoyl-L-aspartate <=> (S)-Dihydroorotate. (S)-Dihydroorotate + H2O <=> N-Carbamoyl-L-aspartate (R01993, EC 3.5.2.3). Catalysed by dihydroorotase: EJ995_09690.
  Orotidine 5'-phosphate <=> UMP. Orotidine 5'-phosphate <=> UMP + CO2 (R00965, EC 4.1.1.23). Catalysed by orotidine-5'-phosphate decarboxylase: pyrF (EJ995_06780).
  Amylose <=> Starch (R02110, EC 2.4.1.18). Catalysed by 1,4-alpha-glucan branching enzyme: glgB (EJ995_05680).
  Ammonia <=> L-Glutamine. ATP + L-Glutamate + Ammonia <=> ADP + Orthophosphate + L-Glutamine (R00253, EC 6.3.1.2). Catalysed by glutamine synthetase: EJ995_06845.
  (2R)-3-Sulfolactate <=> 3-Sulfopyruvate. (2R)-3-Sulfolactate + NAD+ <=> 3-Sulfopyruvate + NADH + H+ (R07136, EC 1.1.1.37). Catalysed by malate dehydrogenase: mdh.
  N-Acetylornithine <=> L-Ornithine. N-Acetylornithine + H2O <=> Acetate + L-Ornithine (R00669, EC 3.5.1.16). Catalysed by acetylornithine deacetylase: EJ995_08890.
  3-Aminopropanal <=> beta-Alanine. 3-Aminopropanal + NAD+ + H2O <=> beta-Alanine + NADH + H+ (R00904, EC 1.2.1.3). Catalysed by aldehyde dehydrogenase (NAD+): EJ995_08290.
  8-Amino-7-(carboxyamino)nonanoate <=> Dethiobiotin. 8-Amino-7-(carboxyamino)nonanoate + ATP <=> Dethiobiotin + ADP + Orthophosphate (R12934, EC 6.3.3.3). Catalysed by dethiobiotin synthetase: bioD.
  L-Histidine <=> Hercynine. L-Histidine + 3 S-Adenosyl-L-methionine + H+ <=> Hercynine + 3 S-Adenosyl-L-homocysteine (R01169, EC 2.1.1.44). Catalysed by L-histidine Nalpha-methyltransferase: EJ995_04110.
  UDP-2-acetamido-2-deoxy-alpha-D-ribo-hex-3-uluronate <=> UDP-2-acetamido-3-amino-2,3-dideoxy-alpha-D-glucuronate. UDP-2-acetamido-2-deoxy-alpha-D-ribo-hex-3-uluronate + L-Glutamate <=> UDP-2-acetamido-3-amino-2,3-dideoxy-alpha-D-glucuronate + 2-Oxoglutarate (R10141, EC 2.6.1.98). Catalysed by UDP-2-acetamido-2-deoxy-ribo-hexuluronate aminotransferase: EJ995_01425.
  AMP <=> ADP. ATP + AMP <=> 2 ADP (R00127, EC 2.7.4.3). Catalysed by adenylate kinase: EJ995_05070.
  IMP <=> Xanthosine 5'-phosphate. IMP + NAD+ + H2O <=> Xanthosine 5'-phosphate + NADH + H+ (R01130, EC 1.1.1.205). Catalysed by IMP dehydrogenase: guaB (EJ995_06235).
  L-Arginine <=> Agmatine. L-Arginine <=> Agmatine + CO2 (R00566, EC 4.1.1.19). Catalysed by arginine decarboxylase: EJ995_04825.
  3-Deoxy-D-manno-octulosonate <=> CMP-3-deoxy-D-manno-octulosonate. CTP + 3-Deoxy-D-manno-octulosonate <=> Diphosphate + CMP-3-deoxy-D-manno-octulosonate (R03351, EC 2.7.7.38). Catalysed by 3-deoxy-manno-octulosonate cytidylyltransferase (CMP-KDO synthetase): kdsB (EJ995_10355).
  (S)-Malate <=> Pyruvate + CO2. (S)-Malate + NADP+ <=> Pyruvate + CO2 + NADPH + H+ (R00216, EC 1.1.1.40). Catalysed by malate dehydrogenase (oxaloacetate-decarboxylating)(NADP+): EJ995_01140.
  Sulfate <=> Adenylyl sulfate. ATP + Sulfate <=> Diphosphate + Adenylyl sulfate (R00529, EC 2.7.7.4). Catalysed by sulfate adenylyltransferase subunit 2: cysD (EJ995_04625).
  3'-Phosphoadenylyl sulfate <=> Sulfite. Thioredoxin + 3'-Phosphoadenylyl sulfate <=> Thioredoxin disulfide + Sulfite + Adenosine 3',5'-bisphosphate (R02021, EC 1.8.4.8). Catalysed by phosphoadenosine phosphosulfate reductase: EJ995_04620.
  UDP-alpha-D-galactose <=> UDP-glucose. UDP-glucose <=> UDP-alpha-D-galactose (R00291, EC 5.1.3.2). Catalysed by UDP-glucose 4-epimerase: galE (EJ995_00270).
  2,5-Dioxopentanoate <=> 2-Oxoglutarate. 2,5-Dioxopentanoate + NADP+ + H2O <=> 2-Oxoglutarate + NADPH + H+ (R00264, EC 1.2.1.3). Catalysed by aldehyde dehydrogenase (NAD+): EJ995_08290.
  L-Ornithine <=> L-Glutamate 5-semialdehyde. L-Ornithine + 2-Oxoglutarate <=> L-Glutamate 5-semialdehyde + L-Glutamate (R00667, EC 2.6.1.13). Catalysed by ornithine--oxo-acid transaminase: rocD (EJ995_05805).
  GMP <=> Guanosine. GMP + H2O <=> Guanosine + Orthophosphate (R01227, EC 3.1.3.5). Catalysed by 5'/3'-nucleotidase: surE.
  delta-Carotene <=> alpha-Carotene (R06962, EC 5.5.1.19). Catalysed by lycopene beta-cyclase: EJ995_11900.
  1,6-Anhydro-N-acetyl-beta-muramate <=> N-Acetylmuramic acid 6-phosphate. ATP + 1,6-Anhydro-N-acetyl-beta-muramate + H2O <=> ADP + N-Acetylmuramic acid 6-phosphate (R12755, EC 2.7.1.170). Catalysed by anhydro-N-acetylmuramic acid kinase: EJ995_00280.
  Succinate semialdehyde <=> Succinate. Succinate semialdehyde + NAD+ + H2O <=> Succinate + NADH + H+ (R00713, EC 1.2.1.16). Catalysed by succinate-semialdehyde dehydrogenase / glutarate-semialdehyde dehydrogenase: EJ995_08010.
  Succinate semialdehyde <=> Succinate. Succinate semialdehyde + NADP+ + H2O <=> Succinate + NADPH + H+ (R00714, EC 1.2.1.16, 1.2.1.79). Catalysed by succinate-semialdehyde dehydrogenase / glutarate-semialdehyde dehydrogenase: EJ995_08010.
  alpha-D-Glucose 6-phosphate <=> D-Glucose 1-phosphate. D-Glucose 1-phosphate <=> alpha-D-Glucose 6-phosphate (R00959, EC 5.4.2.2). Catalysed by phosphoglucomutase: EJ995_10130.
  L-Glutamate 5-semialdehyde <=> L-Glutamate. L-Glutamate 5-semialdehyde + NADP+ + H2O <=> L-Glutamate + NADPH + H+ (R13148, EC 1.2.1.88). Catalysed by 1-pyrroline-5-carboxylate dehydrogenase: pruA (EJ995_00505).
  D-Glucose 1-phosphate <=> D-Glucose 6-phosphate (R08639, EC 5.4.2.2). Catalysed by phosphoglucomutase: EJ995_10130.
  2-Oxoadipate <=> Glutaryl-CoA. 2-Oxoadipate + CoA + NAD+ <=> Glutaryl-CoA + CO2 + NADH + H+ (R01933, EC 1.2.1.-). Catalysed by dihydrolipoyl dehydrogenase: lpdA; 2-oxoglutarate dehydrogenase E2 component (dihydrolipoamide succinyltransferase): odhB, EJ995_05345, EJ995_06065.
  Malonyl-[acyl-carrier protein] + Hexadecanoyl-[acp] <=> 3-Oxostearoyl-[acp]. Hexadecanoyl-[acp] + Malonyl-[acyl-carrier protein] <=> 3-Oxostearoyl-[acp] + Acyl-carrier protein + CO2 (R07762, EC 2.3.1.179). Catalysed by 3-oxoacyl-[acyl-carrier-protein] synthase II: fabF.
  3-Oxostearoyl-[acp] <=> (3R)-3-Hydroxyoctadecanoyl-[acyl-carrier protein]. 3-Oxostearoyl-[acp] + NADPH + H+ <=> (3R)-3-Hydroxyoctadecanoyl-[acyl-carrier protein] + NADP+ (R07763, EC 1.1.1.100). Catalysed by 3-oxoacyl-[acyl-carrier protein] reductase: EJ995_08345.
  Acetoacetyl-CoA <=> (S)-3-Hydroxybutanoyl-CoA. (S)-3-Hydroxybutanoyl-CoA + NADP+ <=> Acetoacetyl-CoA + NADPH + H+ (R01976, EC 1.1.1.157). Catalysed by 3-hydroxybutyryl-CoA dehydrogenase: EJ995_07770.
  Propanoyl-CoA <=> Propanoyl phosphate. Propanoyl-CoA + Orthophosphate <=> Propanoyl phosphate + CoA (R00921, EC 2.3.1.8). Catalysed by phosphate acetyltransferase: EJ995_11760.
  2,5-Dichloro-4-oxohex-2-enedioate <=> 2,5-Dichloro-carboxymethylenebut-2-en-4-olide. 2,5-Dichloro-carboxymethylenebut-2-en-4-olide + H2O <=> 2,5-Dichloro-4-oxohex-2-enedioate (R06835, EC 3.1.1.45). Catalysed by carboxymethylenebutenolidase: EJ995_08920.
  L-Glutamate <=> D-Glutamate (R00260, EC 5.1.1.3). Catalysed by glutamate racemase: murI (EJ995_01655).

This pathway is Metabolic pathways - Nonlabens ponticola.
KEGG pathway noj01100
